Aminobenzoate degradation in Empedobacter brevis NBRC 14943 = ATCC 43319
Subsystem of 1218108.3 (emmamglass/ProbioticsAndWomensHealth), a genome-scale metabolic model of Empedobacter brevis NBRC 14943 = ATCC 43319. It holds 3 reactions and 5 genes.
The model file names no subsystems; reactions are grouped by the subsystem or pathway that their identifiers have in BiGG, VMH, KEGG or MetaCyc, so a group may be only a fragment of its pathway.
Gene identifiers with a prefix, such as phr:C6569_00880, appear to be sequence matches in KEGG and can belong to other species.

- Vanillin + H2O + NAD <-> Vanillate + NADH + 2 H+ in the cytosol. vanillin:NAD oxidoreductase (EC 1.2.1.67), encoded by phr:C6569_00880 or pstg:E8M01_18255.
- Benzamide + H2O -> Benzoate + NH3 in the cytosol. Acylamide aminohydrolase (EC 3.5.1.4), encoded by fbt:D770_25305 or lagg:B0E33_10030.
- o-Nitrobenzoate + 2 NADPH + 2 H+ <-> o-Hydroxylaminobenzoate + H2O + 2 NADP in the cytosol. rxn07541 (EC 1.7.1.-), encoded by ag:BAF56676.